Histidine metabolism in Latilactobacillus curvatus
Subsystem of Lactobacillus curvatus strain RI-124 (Tjmoutinho/Lactobacillus), a genome-scale metabolic model of Latilactobacillus curvatus. It holds 4 reactions and 4 genes.
The model file names no subsystems; reactions are grouped by the subsystem or pathway that their identifiers have in BiGG, VMH, KEGG or MetaCyc, so a group may be only a fragment of its pathway.

1. beta-Alanyl-N(pai)-methyl-L-histidine hydrolase (rxn02353_c), EC 3.4.13.20, 3.4.13.5
   H2O + Anserine <-> beta-Alanine + 1-Methylhistidine  (cytosol)
   Genes: 28038__SBML_DOTSBML_DOT__peg.888

2. N-Formyl-L-aspartate amidohydrolase (rxn00376_c), EC 3.5.1.15, 3.5.1.8
   H2O + N-Formyl-L-aspartate <-> L-Aspartate + Formate  (cytosol)
   Genes: 28038__SBML_DOTSBML_DOT__peg.60

3. N-Formimino-L-glutamate formiminohydrolase (rxn01639_c), EC 3.5.3.8
   L-Glutamate + Formamide -> H2O + N-Formimino-L-glutamate  (cytosol)
   Genes: 28038__SBML_DOTSBML_DOT__peg.1680

4. 5-Formiminotetrahydrofolate:L-glutamate N-formiminotransferase (rxn01641_c), EC 2.1.2.5
   L-Glutamate + 5-Formiminotetrahydrofolate <-> Tetrahydrofolate + N-Formimino-L-glutamate  (cytosol)
   Genes: 28038__SBML_DOTSBML_DOT__peg.1705

Genes: 28038__SBML_DOTSBML_DOT__peg.888, 28038__SBML_DOTSBML_DOT__peg.60, 28038__SBML_DOTSBML_DOT__peg.1680, 28038__SBML_DOTSBML_DOT__peg.1705